De Novo Triacylglycerol Biosynthesis TG(24:1(15Z)/22:2(13Z,16Z)/22:2(13Z,16Z)) (SMP0156516)

Organism: Bos taurus
Category: Metabolite Pathway / Metabolic
Propagated by homology from SMP0024015

Reactions among these elements:
1. Dihydroxyacetone phosphate + NADH => Glycerol 3-phosphate + NAD; catalyst: Glycerol-3-phosphate dehydrogenase [NAD(+)], cytoplasmic (GPD1)
2. Nervonoyl-CoA + Glycerol 3-phosphate => Coenzyme A + LysoPA(24:1(15Z)/0:0); catalyst: Glycerol-3-phosphate acyltransferase (GNPAT)
3. LysoPA(24:1(15Z)/0:0) + Docosadienoyl-CoA => Coenzyme A + PA(24:1(15Z)/22:2(13Z,16Z)); catalyst: 1-Acyl-sn-glycerol-3-phosphate acyltransferase
4. PA(24:1(15Z)/22:2(13Z,16Z)) + Water => DG(24:1(15Z)/22:2(13Z,16Z)/0:0) + Phosphate; catalyst: Phosphatidate phosphatase
5. DG(24:1(15Z)/22:2(13Z,16Z)/0:0) + Docosadienoyl-CoA => TG(24:1(15Z)/22:2(13Z,16Z)/22:2(13Z,16Z)) + Coenzyme A; catalyst: Diacylglycerol O-acyltransferase

Proteins:
Glycerol-3-phosphate dehydrogenase [NAD(+)], cytoplasmic (GPD1, Q5EA88); Glycerol-3-phosphate dehydrogenase [NAD(+)], cytoplasmic (GPD1, Q2HJE6); Glycerol-3-phosphate acyltransferase; 1-acyl-sn-glycerol-3-phosphate acyltransferase

Genes in the diagram:
GPAM, AGPAT1, LPIN1, DGAT1

Metabolites:
Coenzyme A; DG(24:1(15Z)/22:2(13Z,16Z)/0:0); Dihydroxyacetone phosphate; Docosadienoyl-CoA; Glycerol 3-phosphate; Hydrogen Ion; LysoPA(24:1(15Z)/0:0); NAD; NADH; Nervonoyl-CoA; PA(24:1(15Z)/22:2(13Z,16Z)); Phosphate; TG(24:1(15Z)/22:2(13Z,16Z)/22:2(13Z,16Z)); Water

Summary:
A triglyceride (TG, triacylglycerol, TAG, or triacylglyceride) is an ester derived from glycerol and three fatty acids. Triglycerides are the main constituents of body fat in humans and other animals, as well as vegetable fat. They are also present in the blood to enable the bidirectional transference of adipose fat and blood glucose from the liver, and are a major component of human skin oils. (Wikipedia) De novo biosynthesis of triglycerides is also known as the phosphatidic acid pathway, and it is mainly associated with the liver and adipose tissue. All membrane-localized enzymes are coloured dark green in the image. First, dihydroxyacetone phosphate (or glycerone phosphate) from glycolysis is used by the cytosolic enzyme glycerol-3-phosphate dehydrogenase [NAD(+)] to synthesize sn-glycerol 3-phosphate. Second, the mitochondrial outer membrane enzyme glycerol-3-phosphate acyltransferase esterifies an acyl-group to the sn-1 position of sn-glycerol 3-phosphate to form 1-acyl-sn-glycerol 3-phosphate (lysophosphatidic acid or LPA). The next three steps are localized to the endoplasmic reticulum membrane. The enzyme 1-acyl-sn-glycerol-3-phosphate acyltransferase converts LPA into phosphatidic acid (1,2-diacyl-sn-glycerol 3-phosphate) by esterifying an acyl-group to the sn-2 position of the glycerol backbone. Next, magnesium-dependent phosphatidate phosphatase catalyzes the conversion of phosphatidic acid into diacylglycerol. Last, the enzyme diacylglycerol O-acyltransferase synthesizes triacylglycerol from diacylglycerol and a fatty acyl-CoA.

References:
PMID 16305752, PMID 16276094, PMID 11860120, PMID 19393038, PMID 11827942, PMID 12077321